AGORA2 Staphylococcus aureus subsp aureus 21333: Glyoxylate and dicarboxylate metabolism
Organism: Staphylococcus aureus subsp aureus 21333
7 reactions and 9 genes.

1. Formate Dehydrogenase (FDH), EC 1.2.1.2
   Formate + NAD+ → CO2 + NADH  (cytosol)
   Genes: SA21333_RS08775 or SA21333_RS14720 or SA21333_RS08640

2. Glycoaldehyde:CO2 ligase (GCALDL), EC 4.1.1.40
   CO2 + glycolaldehyde → H+ + 3-hydroxypyruvate  (cytosol)

3. glu-L[c]:ferredoxin oxidoreductase (transaminating) (GLFRDO), EC 1.4.7.1
   Oxidized ferredoxin + 2 L-glutamate ⇌ 2-Oxoglutarate + Reduced ferredoxin + L-glutamine  (cytosol)
   Genes: 904767.3.1082_5.peg

4. Glyoxylate Oxidase (GLXO1)
   glyoxylate + H2O + NAD+ → 2 H+ + NADH + oxalate(2-)  (cytosol)
   Genes: SA21333_RS07430 or SA21333_RS07095

5. Glycolate dehydrogenase (NAD) (GLYCLTDx), EC 1.1.1.26
   glyoxylate + H+ + NADH → glycolate + NAD+  (cytosol)
   Genes: (SA21333_RS08755 or SA21333_RS13620) and (SA21333_RS13620 or SA21333_RS08755)

6. Glycolate Dehydrogenase (NADP) (GLYCLTDy), EC 1.1.1.79
   glyoxylate + H+ + NADPH → glycolate + NADP+  (cytosol)
   Genes: (SA21333_RS13620 or SA21333_RS08755) and (SA21333_RS13620 or SA21333_RS08755)

7. Phosphoglycolate Phosphatase (PGLYCP), EC 3.1.3.18
   2-phosphonatoglycolate(3-) + H2O → glycolate + phosphate  (cytosol)
   Genes: SA21333_RS08830